RBA model of TFA model of The Consensus Genome-Scale Metabolic Model of Yeast (SchubertP/DeleteriousGenes): Reactions with no subsystem (part 30 of 103)
Organism: Saccharomyces cerevisiae S288C
8844 reactions and 1384 genes.

- 0.05 Ala-tRNA(Ala) [cytoplasm] + 0.994 GTP [cytoplasm] + 1.988 H2O [cytoplasm] + 0.006 Cys-tRNA(Cys) [cytoplasm] + 0.026 Asp-tRNA(Asp) [cytoplasm] + 0.029 Glu-tRNA(Glu) [cytoplasm] + 0.015 Phe-tRNA(Phe) [cytoplasm] + 0.035 Gly-tRNA(Gly) [cytoplasm] + 0.016 His-tRNA(His) [cytoplasm] + 0.029 Ile-tRNA(Ile) [cytoplasm] + 0.029 Lys-tRNA(Lys) [cytoplasm] + 0.042 Leu-tRNA(Leu) [cytoplasm] + 0.013 Met-tRNA(Met) [cytoplasm] + 0.02 Asn-tRNA(Asn) [cytoplasm] + 0.021 Pro-tRNA(Pro) [cytoplasm] + 0.011 Gln-tRNA(Gln) [cytoplasm] + 0.029 Arg-tRNA(Arg) [cytoplasm] + 0.04 Ser-tRNA(Ser) [cytoplasm] + 0.033 Thr-tRNA(Thr) [cytoplasm] + 0.033 Val-tRNA(Val) [cytoplasm] + 0.003 Trp-tRNA(Trp) [cytoplasm] + 0.017 Tyr-tRNA(Tyr) [cytoplasm] + 0.001 pyridoxal 5'-phosphate [cytoplasm] + 0.994 ATP [cytoplasm] + 0.497 ATP [mitochondrion] + 0.497 H2O [mitochondrion] → 0.05 tRNA(Ala) [cytoplasm] + 0.994 GDP [cytoplasm] + 1.988 phosphate [cytoplasm] + 2.485 H+ [cytoplasm] + 0.006 tRNA(Cys) [cytoplasm] + 0.026 tRNA(Asp) [cytoplasm] + 0.029 tRNA(Glu) [cytoplasm] + 0.015 tRNA(Phe) [cytoplasm] + 0.035 tRNA(Gly) [cytoplasm] + 0.016 tRNA(His) [cytoplasm] + 0.029 tRNA(Ile) [cytoplasm] + 0.029 tRNA(Lys) [cytoplasm] + 0.042 tRNA(Leu) [cytoplasm] + 0.013 tRNA(Met) [cytoplasm] + 0.02 tRNA(Asn) [cytoplasm] + 0.021 tRNA(Pro) [cytoplasm] + 0.011 tRNA(Gln) [cytoplasm] + 0.029 tRNA(Arg) [cytoplasm] + 0.04 tRNA(Ser) [cytoplasm] + 0.033 tRNA(Thr) [cytoplasm] + 0.033 tRNA(Val) [cytoplasm] + 0.003 tRNA(Trp) [cytoplasm] + 0.017 tRNA(Tyr) [cytoplasm] + 0.497 capacity pm_translation [cytoplasm] + 0.994 ADP [cytoplasm] + 0.02485 capacity pm_folding [cytoplasm] + 0.02485 capacity pm_tom_translocation [cytoplasm] + 0.497 ADP [mitochondrion] + 0.497 phosphate [mitochondrion] + 0.497 H+ [mitochondrion] + 0.02485 capacity pm_tim23_translocation [cytoplasm] + macromolecule YCL017C (P25374) [mitochondrion]. production reaction for YCL017C (µmol), no gene assigned.
- macromolecule YCL017C (P25374) [mitochondrion] + 2.0385 fwd efficiency ISCUST_enzyme [cytoplasm] → 0.497 compartment density for m [mitochondrion] + 0.497 compartment density for cell [cell]. ISCUST_enzyme concentration (µmol), encoded by NFS1 [YCL017C].
- macromolecule YCL017C (P25374) [mitochondrion] + 2.0385 fwd efficiency ISCUDS_enzyme [cytoplasm] → 0.497 compartment density for m [mitochondrion] + 0.497 compartment density for cell [cell]. ISCUDS_enzyme concentration (µmol), encoded by NFS1 [YCL017C].
- 3 macromolecule YCL017C (P25374) [mitochondrion] + 3 macromolecule YER048W-A (Q6Q560) [mitochondrion] + 7.38043 fwd efficiency ISCDS_enzyme [cytoplasm] → 1.773 compartment density for m [mitochondrion] + 1.773 compartment density for cell [cell]. ISCDS_enzyme concentration (µmol), encoded by NFS1 [YCL017C] and ISD11 [YER048W-A].
- 0.037 Ala-tRNA(Ala) + 0.728 GTP + 1.092 H2O + 0.002 Cys-tRNA(Cys) + 0.023 Asp-tRNA(Asp) + 0.023 Glu-tRNA(Glu) + 0.01 Phe-tRNA(Phe) + 0.029 Gly-tRNA(Gly) + 0.006 His-tRNA(His) + 0.025 Ile-tRNA(Ile) + 0.028 Lys-tRNA(Lys) + 0.04 Leu-tRNA(Leu) + 0.007 Met-tRNA(Met) + 0.014 Asn-tRNA(Asn) + 0.023 Pro-tRNA(Pro) + 0.009 Gln-tRNA(Gln) + 0.011 Arg-tRNA(Arg) + 0.025 Ser-tRNA(Ser) + 0.016 Thr-tRNA(Thr) + 0.028 Val-tRNA(Val) + 0.004 Trp-tRNA(Trp) + 0.004 Tyr-tRNA(Tyr) + 0.001 Mg(2+) + 0.364 ATP → 0.037 tRNA(Ala) + 0.728 GDP + 1.092 phosphate + 1.456 H+ + 0.002 tRNA(Cys) + 0.023 tRNA(Asp) + 0.023 tRNA(Glu) + 0.01 tRNA(Phe) + 0.029 tRNA(Gly) + 0.006 tRNA(His) + 0.025 tRNA(Ile) + 0.028 tRNA(Lys) + 0.04 tRNA(Leu) + 0.007 tRNA(Met) + 0.014 tRNA(Asn) + 0.023 tRNA(Pro) + 0.009 tRNA(Gln) + 0.011 tRNA(Arg) + 0.025 tRNA(Ser) + 0.016 tRNA(Thr) + 0.028 tRNA(Val) + 0.004 tRNA(Trp) + 0.004 tRNA(Tyr) + 0.364 capacity pm_translation + 0.364 ADP + 0.0182 capacity pm_folding + macromolecule YCL018W (P04173) in the cytoplasm. production reaction for YCL018W (µmol), no gene assigned.
- 2 macromolecule YCL018W (P04173) [cytoplasm] + 19.699 fwd efficiency IPMD_enzyme [cytoplasm] → 0.728 compartment density for c [cytoplasm] + 0.728 compartment density for cell [cell]. IPMD_enzyme concentration (µmol), encoded by LEU2 [YCL018W].
- 0.063 Ala-tRNA(Ala) [cytoplasm] + 1.266 GTP [cytoplasm] + 4.431 H2O [cytoplasm] + 0.011 Cys-tRNA(Cys) [cytoplasm] + 0.025 Asp-tRNA(Asp) [cytoplasm] + 0.029 Glu-tRNA(Glu) [cytoplasm] + 0.04 Phe-tRNA(Phe) [cytoplasm] + 0.056 Gly-tRNA(Gly) [cytoplasm] + 0.013 His-tRNA(His) [cytoplasm] + 0.052 Ile-tRNA(Ile) [cytoplasm] + 0.027 Lys-tRNA(Lys) [cytoplasm] + 0.06 Leu-tRNA(Leu) [cytoplasm] + 0.015 Met-tRNA(Met) [cytoplasm] + 0.022 Asn-tRNA(Asn) [cytoplasm] + 0.021 Pro-tRNA(Pro) [cytoplasm] + 0.023 Gln-tRNA(Gln) [cytoplasm] + 0.024 Arg-tRNA(Arg) [cytoplasm] + 0.047 Ser-tRNA(Ser) [cytoplasm] + 0.03 Thr-tRNA(Thr) [cytoplasm] + 0.038 Val-tRNA(Val) [cytoplasm] + 0.012 Trp-tRNA(Trp) [cytoplasm] + 0.025 Tyr-tRNA(Tyr) [cytoplasm] + 3.165 ATP [cytoplasm] + 0.001 GPI anchored protein (1 short and 1 long chain FAs) [endoplasmic reticulum] + 0.002 protein N-glycosylated [cell envelope] → 0.063 tRNA(Ala) [cytoplasm] + 1.266 GDP [cytoplasm] + 4.431 phosphate [cytoplasm] + 5.064 H+ [cytoplasm] + 0.011 tRNA(Cys) [cytoplasm] + 0.025 tRNA(Asp) [cytoplasm] + 0.029 tRNA(Glu) [cytoplasm] + 0.04 tRNA(Phe) [cytoplasm] + 0.056 tRNA(Gly) [cytoplasm] + 0.013 tRNA(His) [cytoplasm] + 0.052 tRNA(Ile) [cytoplasm] + 0.027 tRNA(Lys) [cytoplasm] + 0.06 tRNA(Leu) [cytoplasm] + 0.015 tRNA(Met) [cytoplasm] + 0.022 tRNA(Asn) [cytoplasm] + 0.021 tRNA(Pro) [cytoplasm] + 0.023 tRNA(Gln) [cytoplasm] + 0.024 tRNA(Arg) [cytoplasm] + 0.047 tRNA(Ser) [cytoplasm] + 0.03 tRNA(Thr) [cytoplasm] + 0.038 tRNA(Val) [cytoplasm] + 0.012 tRNA(Trp) [cytoplasm] + 0.025 tRNA(Tyr) [cytoplasm] + 0.633 capacity pm_translation [cytoplasm] + 3.165 ADP [cytoplasm] + 0.03165 capacity pm_folding [cytoplasm] + 0.003 protein [endoplasmic reticulum] + 0.633 capacity pm_secretion [cytoplasm] + macromolecule YCL025C (P25376) [cell envelope]. production reaction for YCL025C (µmol), no gene assigned.
- macromolecule YCL025C (P25376) [cell envelope] → 0.633 compartment density for ce [cell envelope] + 0.633 compartment density for cell [cell]. CYSt2r_iso3_enzyme concentration (µmol), encoded by AGP1 [YCL025C].
- macromolecule YCL025C (P25376) [cell envelope] → 0.633 compartment density for ce [cell envelope] + 0.633 compartment density for cell [cell]. ILEt2r_iso3_enzyme concentration (µmol), encoded by AGP1 [YCL025C].
- macromolecule YCL025C (P25376) [cell envelope] → 0.633 compartment density for ce [cell envelope] + 0.633 compartment density for cell [cell]. THRt2r_iso1_enzyme concentration (µmol), encoded by AGP1 [YCL025C].
- macromolecule YCL025C (P25376) [cell envelope] → 0.633 compartment density for ce [cell envelope] + 0.633 compartment density for cell [cell]. ALAt2r_iso1_enzyme concentration (µmol), encoded by AGP1 [YCL025C].
- macromolecule YCL025C (P25376) [cell envelope] → 0.633 compartment density for ce [cell envelope] + 0.633 compartment density for cell [cell]. METt2r_iso2_enzyme concentration (µmol), encoded by AGP1 [YCL025C].
- macromolecule YCL025C (P25376) [cell envelope] → 0.633 compartment density for ce [cell envelope] + 0.633 compartment density for cell [cell]. TYRt2r_iso3_enzyme concentration (µmol), encoded by AGP1 [YCL025C].
- macromolecule YCL025C (P25376) [cell envelope] → 0.633 compartment density for ce [cell envelope] + 0.633 compartment density for cell [cell]. SERt2r_iso1_enzyme concentration (µmol), encoded by AGP1 [YCL025C].
- macromolecule YCL025C (P25376) [cell envelope] → 0.633 compartment density for ce [cell envelope] + 0.633 compartment density for cell [cell]. GLNt2r_iso1_enzyme concentration (µmol), encoded by AGP1 [YCL025C].
- macromolecule YCL025C (P25376) [cell envelope] → 0.633 compartment density for ce [cell envelope] + 0.633 compartment density for cell [cell]. LEUt2r_iso3_enzyme concentration (µmol), encoded by AGP1 [YCL025C].
- macromolecule YCL025C (P25376) [cell envelope] → 0.633 compartment density for ce [cell envelope] + 0.633 compartment density for cell [cell]. VALt2r_iso3_enzyme concentration (µmol), encoded by AGP1 [YCL025C].
- macromolecule YCL025C (P25376) [cell envelope] → 0.633 compartment density for ce [cell envelope] + 0.633 compartment density for cell [cell]. PHEt2r_iso2_enzyme concentration (µmol), encoded by AGP1 [YCL025C].
- macromolecule YCL025C (P25376) [cell envelope] → 0.633 compartment density for ce [cell envelope] + 0.633 compartment density for cell [cell]. GLUt2r_iso1_enzyme concentration (µmol), encoded by AGP1 [YCL025C].
- macromolecule YCL025C (P25376) [cell envelope] → 0.633 compartment density for ce [cell envelope] + 0.633 compartment density for cell [cell]. ASNt2r_iso1_enzyme concentration (µmol), encoded by AGP1 [YCL025C].
- macromolecule YCL025C (P25376) [cell envelope] + 4.5 rev efficiency GLYt2r_iso1_enzyme [cytoplasm] → 0.633 compartment density for ce [cell envelope] + 0.633 compartment density for cell [cell]. GLYt2r_iso1_enzyme concentration (µmol), encoded by AGP1 [YCL025C].
- 0.065 Ala-tRNA(Ala) + 1.598 GTP + 2.397 H2O + 0.011 Cys-tRNA(Cys) + 0.045 Asp-tRNA(Asp) + 0.067 Glu-tRNA(Glu) + 0.027 Phe-tRNA(Phe) + 0.052 Gly-tRNA(Gly) + 0.013 His-tRNA(His) + 0.044 Ile-tRNA(Ile) + 0.063 Lys-tRNA(Lys) + 0.082 Leu-tRNA(Leu) + 0.014 Met-tRNA(Met) + 0.034 Asn-tRNA(Asn) + 0.035 Pro-tRNA(Pro) + 0.036 Gln-tRNA(Gln) + 0.024 Arg-tRNA(Arg) + 0.057 Ser-tRNA(Ser) + 0.033 Thr-tRNA(Thr) + 0.072 Val-tRNA(Val) + 0.003 Trp-tRNA(Trp) + 0.022 Tyr-tRNA(Tyr) + 0.001 Zn(2+) + 0.799 ATP → 0.065 tRNA(Ala) + 1.598 GDP + 2.397 phosphate + 3.196 H+ + 0.011 tRNA(Cys) + 0.045 tRNA(Asp) + 0.067 tRNA(Glu) + 0.027 tRNA(Phe) + 0.052 tRNA(Gly) + 0.013 tRNA(His) + 0.044 tRNA(Ile) + 0.063 tRNA(Lys) + 0.082 tRNA(Leu) + 0.014 tRNA(Met) + 0.034 tRNA(Asn) + 0.035 tRNA(Pro) + 0.036 tRNA(Gln) + 0.024 tRNA(Arg) + 0.057 tRNA(Ser) + 0.033 tRNA(Thr) + 0.072 tRNA(Val) + 0.003 tRNA(Trp) + 0.022 tRNA(Tyr) + 0.799 capacity pm_translation + 0.799 ADP + 0.03995 capacity pm_folding + macromolecule YCL030C (P00815) in the cytoplasm. production reaction for YCL030C (µmol), no gene assigned.
- macromolecule YCL030C (P00815) [cytoplasm] + 17.195 fwd efficiency PRAMPC_enzyme [cytoplasm] → 0.799 compartment density for c [cytoplasm] + 0.799 compartment density for cell [cell]. PRAMPC_enzyme concentration (µmol), encoded by HIS4 [YCL030C].
- macromolecule YCL030C (P00815) [cytoplasm] + 17.195 fwd efficiency PRATPP_enzyme [cytoplasm] → 0.799 compartment density for c [cytoplasm] + 0.799 compartment density for cell [cell]. PRATPP_enzyme concentration (µmol), encoded by HIS4 [YCL030C].
- macromolecule YCL030C (P00815) [cytoplasm] + 17.195 fwd efficiency HISTD_enzyme [cytoplasm] → 0.799 compartment density for c [cytoplasm] + 0.799 compartment density for cell [cell]. HISTD_enzyme concentration (µmol), encoded by HIS4 [YCL030C].
- 0.029 Ala-tRNA(Ala) [cytoplasm] + 1.056 GTP [cytoplasm] + 1.584 H2O [cytoplasm] + 0.005 Cys-tRNA(Cys) [cytoplasm] + 0.022 Asp-tRNA(Asp) [cytoplasm] + 0.014 Glu-tRNA(Glu) [cytoplasm] + 0.04 Phe-tRNA(Phe) [cytoplasm] + 0.035 Gly-tRNA(Gly) [cytoplasm] + 0.006 His-tRNA(His) [cytoplasm] + 0.045 Ile-tRNA(Ile) [cytoplasm] + 0.025 Lys-tRNA(Lys) [cytoplasm] + 0.063 Leu-tRNA(Leu) [cytoplasm] + 0.013 Met-tRNA(Met) [cytoplasm] + 0.02 Asn-tRNA(Asn) [cytoplasm] + 0.016 Pro-tRNA(Pro) [cytoplasm] + 0.016 Gln-tRNA(Gln) [cytoplasm] + 0.015 Arg-tRNA(Arg) [cytoplasm] + 0.062 Ser-tRNA(Ser) [cytoplasm] + 0.024 Thr-tRNA(Thr) [cytoplasm] + 0.047 Val-tRNA(Val) [cytoplasm] + 0.013 Trp-tRNA(Trp) [cytoplasm] + 0.018 Tyr-tRNA(Tyr) [cytoplasm] + 0.528 ATP [cytoplasm] → 0.029 tRNA(Ala) [cytoplasm] + 1.056 GDP [cytoplasm] + 1.584 phosphate [cytoplasm] + 2.112 H+ [cytoplasm] + 0.005 tRNA(Cys) [cytoplasm] + 0.022 tRNA(Asp) [cytoplasm] + 0.014 tRNA(Glu) [cytoplasm] + 0.04 tRNA(Phe) [cytoplasm] + 0.035 tRNA(Gly) [cytoplasm] + 0.006 tRNA(His) [cytoplasm] + 0.045 tRNA(Ile) [cytoplasm] + 0.025 tRNA(Lys) [cytoplasm] + 0.063 tRNA(Leu) [cytoplasm] + 0.013 tRNA(Met) [cytoplasm] + 0.02 tRNA(Asn) [cytoplasm] + 0.016 tRNA(Pro) [cytoplasm] + 0.016 tRNA(Gln) [cytoplasm] + 0.015 tRNA(Arg) [cytoplasm] + 0.062 tRNA(Ser) [cytoplasm] + 0.024 tRNA(Thr) [cytoplasm] + 0.047 tRNA(Val) [cytoplasm] + 0.013 tRNA(Trp) [cytoplasm] + 0.018 tRNA(Tyr) [cytoplasm] + 0.528 capacity pm_translation [cytoplasm] + 0.528 ADP [cytoplasm] + 0.0264 capacity pm_folding [cytoplasm] + macromolecule YCL038C (P25568) [vacuole]. production reaction for YCL038C (µmol), no gene assigned.
- macromolecule YCL038C (P25568) [vacuole] + 45 fwd efficiency tx_ile__L_v2c_enzyme [cytoplasm] + 45 rev efficiency tx_ile__L_v2c_enzyme [cytoplasm] → 0.528 compartment density for v [vacuole] + 0.528 compartment density for cell [cell]. tx_ile__L_v2c_enzyme concentration (µmol), encoded by ATG22 [YCL038C].
- macromolecule YCL038C (P25568) [vacuole] + 45 fwd efficiency tx_leu__L_v2c_enzyme [cytoplasm] + 45 rev efficiency tx_leu__L_v2c_enzyme [cytoplasm] → 0.528 compartment density for v [vacuole] + 0.528 compartment density for cell [cell]. tx_leu__L_v2c_enzyme concentration (µmol), encoded by ATG22 [YCL038C].
- macromolecule YCL038C (P25568) [vacuole] + 45 fwd efficiency tx_tyr__L_v2c_enzyme [cytoplasm] + 45 rev efficiency tx_tyr__L_v2c_enzyme [cytoplasm] → 0.528 compartment density for v [vacuole] + 0.528 compartment density for cell [cell]. tx_tyr__L_v2c_enzyme concentration (µmol), encoded by ATG22 [YCL038C].
- 0.031 Ala-tRNA(Ala) + GTP + 1.5 H2O + 0.007 Cys-tRNA(Cys) + 0.032 Asp-tRNA(Asp) + 0.033 Glu-tRNA(Glu) + 0.019 Phe-tRNA(Phe) + 0.038 Gly-tRNA(Gly) + 0.015 His-tRNA(His) + 0.027 Ile-tRNA(Ile) + 0.032 Lys-tRNA(Lys) + 0.059 Leu-tRNA(Leu) + 0.014 Met-tRNA(Met) + 0.015 Asn-tRNA(Asn) + 0.022 Pro-tRNA(Pro) + 0.019 Gln-tRNA(Gln) + 0.022 Arg-tRNA(Arg) + 0.033 Ser-tRNA(Ser) + 0.036 Thr-tRNA(Thr) + 0.031 Val-tRNA(Val) + 0.002 Trp-tRNA(Trp) + 0.013 Tyr-tRNA(Tyr) + 0.5 ATP → 0.031 tRNA(Ala) + GDP + 1.5 phosphate + 2 H+ + 0.007 tRNA(Cys) + 0.032 tRNA(Asp) + 0.033 tRNA(Glu) + 0.019 tRNA(Phe) + 0.038 tRNA(Gly) + 0.015 tRNA(His) + 0.027 tRNA(Ile) + 0.032 tRNA(Lys) + 0.059 tRNA(Leu) + 0.014 tRNA(Met) + 0.015 tRNA(Asn) + 0.022 tRNA(Pro) + 0.019 tRNA(Gln) + 0.022 tRNA(Arg) + 0.033 tRNA(Ser) + 0.036 tRNA(Thr) + 0.031 tRNA(Val) + 0.002 tRNA(Trp) + 0.013 tRNA(Tyr) + 0.5 capacity pm_translation + 0.5 ADP + 0.025 capacity pm_folding + macromolecule YCL040W (P17709) in the cytoplasm. production reaction for YCL040W (µmol), no gene assigned.
- macromolecule YCL040W (P17709) [cytoplasm] + 502.805 fwd efficiency HEX1_iso1_enzyme [cytoplasm] → 0.5 compartment density for c [cytoplasm] + 0.5 compartment density for cell [cell]. HEX1_iso1_enzyme concentration (µmol), encoded by GLK1 [YCL040W].
- 0.012 Ala-tRNA(Ala) + 0.516 GTP + 0.774 H2O + 0.006 Cys-tRNA(Cys) + 0.016 Asp-tRNA(Asp) + 0.014 Glu-tRNA(Glu) + 0.017 Phe-tRNA(Phe) + 0.01 Gly-tRNA(Gly) + 0.008 His-tRNA(His) + 0.014 Ile-tRNA(Ile) + 0.022 Lys-tRNA(Lys) + 0.034 Leu-tRNA(Leu) + 0.006 Met-tRNA(Met) + 0.011 Asn-tRNA(Asn) + 0.012 Pro-tRNA(Pro) + 0.013 Gln-tRNA(Gln) + 0.01 Arg-tRNA(Arg) + 0.021 Ser-tRNA(Ser) + 0.007 Thr-tRNA(Thr) + 0.015 Val-tRNA(Val) + 0.001 Trp-tRNA(Trp) + 0.009 Tyr-tRNA(Tyr) + 0.258 ATP → 0.012 tRNA(Ala) + 0.516 GDP + 0.774 phosphate + 1.032 H+ + 0.006 tRNA(Cys) + 0.016 tRNA(Asp) + 0.014 tRNA(Glu) + 0.017 tRNA(Phe) + 0.01 tRNA(Gly) + 0.008 tRNA(His) + 0.014 tRNA(Ile) + 0.022 tRNA(Lys) + 0.034 tRNA(Leu) + 0.006 tRNA(Met) + 0.011 tRNA(Asn) + 0.012 tRNA(Pro) + 0.013 tRNA(Gln) + 0.01 tRNA(Arg) + 0.021 tRNA(Ser) + 0.007 tRNA(Thr) + 0.015 tRNA(Val) + 0.001 tRNA(Trp) + 0.009 tRNA(Tyr) + 0.258 capacity pm_translation + 0.258 ADP + 0.0129 capacity pm_folding + macromolecule YCL047C (P25576) in the cytoplasm. production reaction for YCL047C (µmol), no gene assigned.
- macromolecule YCL047C (P25576) [cytoplasm] + 2.394 fwd efficiency NMNAT_iso1_enzyme [cytoplasm] → 0.258 compartment density for c [cytoplasm] + 0.258 compartment density for cell [cell]. NMNAT_iso1_enzyme concentration (µmol), encoded by POF1 [YCL047C].
- 0.014 Ala-tRNA(Ala) + 0.642 GTP + 0.963 H2O + 0.006 Cys-tRNA(Cys) + 0.019 Asp-tRNA(Asp) + 0.029 Glu-tRNA(Glu) + 0.017 Phe-tRNA(Phe) + 0.014 Gly-tRNA(Gly) + 0.008 His-tRNA(His) + 0.017 Ile-tRNA(Ile) + 0.026 Lys-tRNA(Lys) + 0.036 Leu-tRNA(Leu) + 0.01 Met-tRNA(Met) + 0.018 Asn-tRNA(Asn) + 0.023 Pro-tRNA(Pro) + 0.011 Gln-tRNA(Gln) + 0.005 Arg-tRNA(Arg) + 0.021 Ser-tRNA(Ser) + 0.023 Thr-tRNA(Thr) + 0.011 Val-tRNA(Val) + 0.002 Trp-tRNA(Trp) + 0.011 Tyr-tRNA(Tyr) + 0.001 Mg(2+) + 0.321 ATP → 0.014 tRNA(Ala) + 0.642 GDP + 0.963 phosphate + 1.284 H+ + 0.006 tRNA(Cys) + 0.019 tRNA(Asp) + 0.029 tRNA(Glu) + 0.017 tRNA(Phe) + 0.014 tRNA(Gly) + 0.008 tRNA(His) + 0.017 tRNA(Ile) + 0.026 tRNA(Lys) + 0.036 tRNA(Leu) + 0.01 tRNA(Met) + 0.018 tRNA(Asn) + 0.023 tRNA(Pro) + 0.011 tRNA(Gln) + 0.005 tRNA(Arg) + 0.021 tRNA(Ser) + 0.023 tRNA(Thr) + 0.011 tRNA(Val) + 0.002 tRNA(Trp) + 0.011 tRNA(Tyr) + 0.321 capacity pm_translation + 0.321 ADP + 0.01605 capacity pm_folding + macromolecule YCL050C (P16550) in the cytoplasm. production reaction for YCL050C (µmol), no gene assigned.
- macromolecule YCL050C (P16550) [cytoplasm] + 190.728 fwd efficiency SLFAT_enzyme [cytoplasm] → 0.321 compartment density for c [cytoplasm] + 0.321 compartment density for cell [cell]. SLFAT_enzyme concentration (µmol), encoded by APA1 [YCL050C].
- macromolecule YCL050C (P16550) [cytoplasm] + 17.658 fwd efficiency ATPATF3_enzyme [cytoplasm] → 0.321 compartment density for c [cytoplasm] + 0.321 compartment density for cell [cell]. ATPATF3_enzyme concentration (µmol), encoded by APA1 [YCL050C].
- macromolecule YCL050C (P16550) [cytoplasm] + 137.376 fwd efficiency ATPATF2_enzyme [cytoplasm] → 0.321 compartment density for c [cytoplasm] + 0.321 compartment density for cell [cell]. ATPATF2_enzyme concentration (µmol), encoded by APA1 [YCL050C].
- 0.01 Ala-tRNA(Ala) [cytoplasm] + 0.832 GTP [cytoplasm] + 1.248 H2O [cytoplasm] + 0.005 Cys-tRNA(Cys) [cytoplasm] + 0.03 Asp-tRNA(Asp) [cytoplasm] + 0.032 Glu-tRNA(Glu) [cytoplasm] + 0.02 Phe-tRNA(Phe) [cytoplasm] + 0.022 Gly-tRNA(Gly) [cytoplasm] + 0.01 His-tRNA(His) [cytoplasm] + 0.025 Ile-tRNA(Ile) [cytoplasm] + 0.026 Lys-tRNA(Lys) [cytoplasm] + 0.045 Leu-tRNA(Leu) [cytoplasm] + 0.008 Met-tRNA(Met) [cytoplasm] + 0.021 Asn-tRNA(Asn) [cytoplasm] + 0.02 Pro-tRNA(Pro) [cytoplasm] + 0.011 Gln-tRNA(Gln) [cytoplasm] + 0.024 Arg-tRNA(Arg) [cytoplasm] + 0.033 Ser-tRNA(Ser) [cytoplasm] + 0.028 Thr-tRNA(Thr) [cytoplasm] + 0.025 Val-tRNA(Val) [cytoplasm] + 0.005 Trp-tRNA(Trp) [cytoplasm] + 0.016 Tyr-tRNA(Tyr) [cytoplasm] + 0.416 ATP [cytoplasm] → 0.01 tRNA(Ala) [cytoplasm] + 0.832 GDP [cytoplasm] + 1.248 phosphate [cytoplasm] + 1.664 H+ [cytoplasm] + 0.005 tRNA(Cys) [cytoplasm] + 0.03 tRNA(Asp) [cytoplasm] + 0.032 tRNA(Glu) [cytoplasm] + 0.02 tRNA(Phe) [cytoplasm] + 0.022 tRNA(Gly) [cytoplasm] + 0.01 tRNA(His) [cytoplasm] + 0.025 tRNA(Ile) [cytoplasm] + 0.026 tRNA(Lys) [cytoplasm] + 0.045 tRNA(Leu) [cytoplasm] + 0.008 tRNA(Met) [cytoplasm] + 0.021 tRNA(Asn) [cytoplasm] + 0.02 tRNA(Pro) [cytoplasm] + 0.011 tRNA(Gln) [cytoplasm] + 0.024 tRNA(Arg) [cytoplasm] + 0.033 tRNA(Ser) [cytoplasm] + 0.028 tRNA(Thr) [cytoplasm] + 0.025 tRNA(Val) [cytoplasm] + 0.005 tRNA(Trp) [cytoplasm] + 0.016 tRNA(Tyr) [cytoplasm] + 0.416 capacity pm_translation [cytoplasm] + 0.416 ADP [cytoplasm] + 0.0208 capacity pm_folding [cytoplasm] + macromolecule YCL052C (P25580) [endoplasmic reticulum]. production reaction for YCL052C (µmol), no gene assigned.
- macromolecule YCL052C (P25580) [endoplasmic reticulum] + macromolecule YJR013W (P47088) [endoplasmic reticulum] + 23.6711 fwd efficiency r_0519_enzyme [cytoplasm] + 21.304 rev efficiency r_0519_enzyme [cytoplasm] → 0.819 compartment density for er [endoplasmic reticulum] + 0.819 compartment density for cell [cell]. r_0519_enzyme concentration (µmol), encoded by PBN1 [YCL052C] and GPI14 [YJR013W].
- 0.027 Ala-tRNA(Ala) + 0.72 GTP + 1.08 H2O + 0.008 Cys-tRNA(Cys) + 0.017 Asp-tRNA(Asp) + 0.016 Glu-tRNA(Glu) + 0.015 Phe-tRNA(Phe) + 0.028 Gly-tRNA(Gly) + 0.006 His-tRNA(His) + 0.035 Ile-tRNA(Ile) + 0.029 Lys-tRNA(Lys) + 0.023 Leu-tRNA(Leu) + 0.007 Met-tRNA(Met) + 0.02 Asn-tRNA(Asn) + 0.014 Pro-tRNA(Pro) + 0.015 Gln-tRNA(Gln) + 0.012 Arg-tRNA(Arg) + 0.027 Ser-tRNA(Ser) + 0.02 Thr-tRNA(Thr) + 0.029 Val-tRNA(Val) + 0.002 Trp-tRNA(Trp) + 0.01 Tyr-tRNA(Tyr) + 0.001 pyridoxal 5'-phosphate + 0.36 ATP → 0.027 tRNA(Ala) + 0.72 GDP + 1.08 phosphate + 1.44 H+ + 0.008 tRNA(Cys) + 0.017 tRNA(Asp) + 0.016 tRNA(Glu) + 0.015 tRNA(Phe) + 0.028 tRNA(Gly) + 0.006 tRNA(His) + 0.035 tRNA(Ile) + 0.029 tRNA(Lys) + 0.023 tRNA(Leu) + 0.007 tRNA(Met) + 0.02 tRNA(Asn) + 0.014 tRNA(Pro) + 0.015 tRNA(Gln) + 0.012 tRNA(Arg) + 0.027 tRNA(Ser) + 0.02 tRNA(Thr) + 0.029 tRNA(Val) + 0.002 tRNA(Trp) + 0.01 tRNA(Tyr) + 0.36 capacity pm_translation + 0.36 ADP + 0.018 capacity pm_folding + macromolecule YCL064C (P25379) in the cytoplasm. production reaction for YCL064C (µmol), no gene assigned.
- macromolecule YCL064C (P25379) [cytoplasm] + 30.762 fwd efficiency SERD_L_enzyme [cytoplasm] → 0.36 compartment density for c [cytoplasm] + 0.36 compartment density for cell [cell]. SERD_L_enzyme concentration (µmol), encoded by CHA1 [YCL064C].
- macromolecule YCL064C (P25379) [cytoplasm] + 34.668 fwd efficiency THRD_L_enzyme [cytoplasm] → 0.36 compartment density for c [cytoplasm] + 0.36 compartment density for cell [cell]. THRD_L_enzyme concentration (µmol), encoded by CHA1 [YCL064C].
- 0.03 Ala-tRNA(Ala) [cytoplasm] + 0.916 GTP [cytoplasm] + 1.374 H2O [cytoplasm] + 0.007 Cys-tRNA(Cys) [cytoplasm] + 0.015 Asp-tRNA(Asp) [cytoplasm] + 0.01 Glu-tRNA(Glu) [cytoplasm] + 0.039 Phe-tRNA(Phe) [cytoplasm] + 0.042 Gly-tRNA(Gly) [cytoplasm] + 0.006 His-tRNA(His) [cytoplasm] + 0.043 Ile-tRNA(Ile) [cytoplasm] + 0.024 Lys-tRNA(Lys) [cytoplasm] + 0.058 Leu-tRNA(Leu) [cytoplasm] + 0.014 Met-tRNA(Met) [cytoplasm] + 0.02 Asn-tRNA(Asn) [cytoplasm] + 0.014 Pro-tRNA(Pro) [cytoplasm] + 0.013 Gln-tRNA(Gln) [cytoplasm] + 0.012 Arg-tRNA(Arg) [cytoplasm] + 0.034 Ser-tRNA(Ser) [cytoplasm] + 0.028 Thr-tRNA(Thr) [cytoplasm] + 0.032 Val-tRNA(Val) [cytoplasm] + 0.005 Trp-tRNA(Trp) [cytoplasm] + 0.012 Tyr-tRNA(Tyr) [cytoplasm] + 0.458 ATP [cytoplasm] → 0.03 tRNA(Ala) [cytoplasm] + 0.916 GDP [cytoplasm] + 1.374 phosphate [cytoplasm] + 1.832 H+ [cytoplasm] + 0.007 tRNA(Cys) [cytoplasm] + 0.015 tRNA(Asp) [cytoplasm] + 0.01 tRNA(Glu) [cytoplasm] + 0.039 tRNA(Phe) [cytoplasm] + 0.042 tRNA(Gly) [cytoplasm] + 0.006 tRNA(His) [cytoplasm] + 0.043 tRNA(Ile) [cytoplasm] + 0.024 tRNA(Lys) [cytoplasm] + 0.058 tRNA(Leu) [cytoplasm] + 0.014 tRNA(Met) [cytoplasm] + 0.02 tRNA(Asn) [cytoplasm] + 0.014 tRNA(Pro) [cytoplasm] + 0.013 tRNA(Gln) [cytoplasm] + 0.012 tRNA(Arg) [cytoplasm] + 0.034 tRNA(Ser) [cytoplasm] + 0.028 tRNA(Thr) [cytoplasm] + 0.032 tRNA(Val) [cytoplasm] + 0.005 tRNA(Trp) [cytoplasm] + 0.012 tRNA(Tyr) [cytoplasm] + 0.458 capacity pm_translation [cytoplasm] + 0.458 ADP [cytoplasm] + 0.0229 capacity pm_folding [cytoplasm] + macromolecule YCL069W (P25594) [vacuole]. production reaction for YCL069W (µmol), no gene assigned.
- macromolecule YCL069W (P25594) [vacuole] + 45 fwd efficiency LYSt6_iso2_enzyme [cytoplasm] → 0.458 compartment density for v [vacuole] + 0.458 compartment density for cell [cell]. LYSt6_iso2_enzyme concentration (µmol), encoded by VBA3 [YCL069W].
- macromolecule YCL069W (P25594) [vacuole] + 45 fwd efficiency HISt6_iso2_enzyme [cytoplasm] → 0.458 compartment density for v [vacuole] + 0.458 compartment density for cell [cell]. HISt6_iso2_enzyme concentration (µmol), encoded by VBA3 [YCL069W].
- 0.005 Ala-tRNA(Ala) [cytoplasm] + 0.366 GTP [cytoplasm] + 0.732 H2O [cytoplasm] + 0.004 Cys-tRNA(Cys) [cytoplasm] + 0.01 Asp-tRNA(Asp) [cytoplasm] + 0.009 Glu-tRNA(Glu) [cytoplasm] + 0.004 Phe-tRNA(Phe) [cytoplasm] + 0.011 Gly-tRNA(Gly) [cytoplasm] + 0.009 His-tRNA(His) [cytoplasm] + 0.01 Ile-tRNA(Ile) [cytoplasm] + 0.026 Lys-tRNA(Lys) [cytoplasm] + 0.02 Leu-tRNA(Leu) [cytoplasm] + 0.003 Met-tRNA(Met) [cytoplasm] + 0.007 Asn-tRNA(Asn) [cytoplasm] + 0.009 Pro-tRNA(Pro) [cytoplasm] + 0.012 Gln-tRNA(Gln) [cytoplasm] + 0.011 Arg-tRNA(Arg) [cytoplasm] + 0.008 Ser-tRNA(Ser) [cytoplasm] + 0.009 Thr-tRNA(Thr) [cytoplasm] + 0.007 Val-tRNA(Val) [cytoplasm] + 0.003 Trp-tRNA(Trp) [cytoplasm] + 0.006 Tyr-tRNA(Tyr) [cytoplasm] + 0.366 ATP [cytoplasm] + 0.183 ATP [mitochondrion] + 0.183 H2O [mitochondrion] → 0.005 tRNA(Ala) [cytoplasm] + 0.366 GDP [cytoplasm] + 0.732 phosphate [cytoplasm] + 0.915 H+ [cytoplasm] + 0.004 tRNA(Cys) [cytoplasm] + 0.01 tRNA(Asp) [cytoplasm] + 0.009 tRNA(Glu) [cytoplasm] + 0.004 tRNA(Phe) [cytoplasm] + 0.011 tRNA(Gly) [cytoplasm] + 0.009 tRNA(His) [cytoplasm] + 0.01 tRNA(Ile) [cytoplasm] + 0.026 tRNA(Lys) [cytoplasm] + 0.02 tRNA(Leu) [cytoplasm] + 0.003 tRNA(Met) [cytoplasm] + 0.007 tRNA(Asn) [cytoplasm] + 0.009 tRNA(Pro) [cytoplasm] + 0.012 tRNA(Gln) [cytoplasm] + 0.011 tRNA(Arg) [cytoplasm] + 0.008 tRNA(Ser) [cytoplasm] + 0.009 tRNA(Thr) [cytoplasm] + 0.007 tRNA(Val) [cytoplasm] + 0.003 tRNA(Trp) [cytoplasm] + 0.006 tRNA(Tyr) [cytoplasm] + 0.183 capacity pm_translation [cytoplasm] + 0.366 ADP [cytoplasm] + 0.00915 capacity pm_folding [cytoplasm] + 0.00915 capacity pm_tom_translocation [cytoplasm] + 0.183 ADP [mitochondrion] + 0.183 phosphate [mitochondrion] + 0.183 H+ [mitochondrion] + 0.00915 capacity pm_tim23_translocation [cytoplasm] + macromolecule YCR003W (P25348) [mitochondrion]. production reaction for YCR003W (µmol), no gene assigned.
- 0.032 Ala-tRNA(Ala) [cytoplasm] + 0.92 GTP [cytoplasm] + 1.38 H2O [cytoplasm] + 0.028 Asp-tRNA(Asp) [cytoplasm] + 0.03 Glu-tRNA(Glu) [cytoplasm] + 0.016 Phe-tRNA(Phe) [cytoplasm] + 0.032 Gly-tRNA(Gly) [cytoplasm] + 0.013 His-tRNA(His) [cytoplasm] + 0.021 Ile-tRNA(Ile) [cytoplasm] + 0.032 Lys-tRNA(Lys) [cytoplasm] + 0.053 Leu-tRNA(Leu) [cytoplasm] + 0.008 Met-tRNA(Met) [cytoplasm] + 0.018 Asn-tRNA(Asn) [cytoplasm] + 0.022 Pro-tRNA(Pro) [cytoplasm] + 0.017 Gln-tRNA(Gln) [cytoplasm] + 0.018 Arg-tRNA(Arg) [cytoplasm] + 0.042 Ser-tRNA(Ser) [cytoplasm] + 0.018 Thr-tRNA(Thr) [cytoplasm] + 0.032 Val-tRNA(Val) [cytoplasm] + 0.006 Trp-tRNA(Trp) [cytoplasm] + 0.022 Tyr-tRNA(Tyr) [cytoplasm] + 0.46 ATP [cytoplasm] → 0.032 tRNA(Ala) [cytoplasm] + 0.92 GDP [cytoplasm] + 1.38 phosphate [cytoplasm] + 1.84 H+ [cytoplasm] + 0.028 tRNA(Asp) [cytoplasm] + 0.03 tRNA(Glu) [cytoplasm] + 0.016 tRNA(Phe) [cytoplasm] + 0.032 tRNA(Gly) [cytoplasm] + 0.013 tRNA(His) [cytoplasm] + 0.021 tRNA(Ile) [cytoplasm] + 0.032 tRNA(Lys) [cytoplasm] + 0.053 tRNA(Leu) [cytoplasm] + 0.008 tRNA(Met) [cytoplasm] + 0.018 tRNA(Asn) [cytoplasm] + 0.022 tRNA(Pro) [cytoplasm] + 0.017 tRNA(Gln) [cytoplasm] + 0.018 tRNA(Arg) [cytoplasm] + 0.042 tRNA(Ser) [cytoplasm] + 0.018 tRNA(Thr) [cytoplasm] + 0.032 tRNA(Val) [cytoplasm] + 0.006 tRNA(Trp) [cytoplasm] + 0.022 tRNA(Tyr) [cytoplasm] + 0.46 capacity pm_translation [cytoplasm] + 0.46 ADP [cytoplasm] + 0.023 capacity pm_folding [cytoplasm] + macromolecule YCR005C (P08679) [peroxisome]. production reaction for YCR005C (µmol), no gene assigned.
- macromolecule YCR005C (P08679) [peroxisome] + 179.856 fwd efficiency CSp_enzyme [cytoplasm] → 0.46 compartment density for p [peroxisome] + 0.46 compartment density for cell [cell]. CSp_enzyme concentration (µmol), encoded by CIT2 [YCR005C].
- 0.03 Ala-tRNA(Ala) [cytoplasm] + 0.566 GTP [cytoplasm] + 1.981 H2O [cytoplasm] + 0.003 Cys-tRNA(Cys) [cytoplasm] + 0.01 Asp-tRNA(Asp) [cytoplasm] + 0.011 Glu-tRNA(Glu) [cytoplasm] + 0.023 Phe-tRNA(Phe) [cytoplasm] + 0.03 Gly-tRNA(Gly) [cytoplasm] + 0.004 His-tRNA(His) [cytoplasm] + 0.014 Ile-tRNA(Ile) [cytoplasm] + 0.007 Lys-tRNA(Lys) [cytoplasm] + 0.033 Leu-tRNA(Leu) [cytoplasm] + 0.005 Met-tRNA(Met) [cytoplasm] + 0.017 Asn-tRNA(Asn) [cytoplasm] + 0.012 Pro-tRNA(Pro) [cytoplasm] + 0.006 Gln-tRNA(Gln) [cytoplasm] + 0.007 Arg-tRNA(Arg) [cytoplasm] + 0.016 Ser-tRNA(Ser) [cytoplasm] + 0.017 Thr-tRNA(Thr) [cytoplasm] + 0.019 Val-tRNA(Val) [cytoplasm] + 0.005 Trp-tRNA(Trp) [cytoplasm] + 0.014 Tyr-tRNA(Tyr) [cytoplasm] + 1.415 ATP [cytoplasm] + 0.001 GPI anchored protein (1 short and 1 long chain FAs) [endoplasmic reticulum] + 0.002 protein N-glycosylated [cell envelope] → 0.03 tRNA(Ala) [cytoplasm] + 0.566 GDP [cytoplasm] + 1.981 phosphate [cytoplasm] + 2.264 H+ [cytoplasm] + 0.003 tRNA(Cys) [cytoplasm] + 0.01 tRNA(Asp) [cytoplasm] + 0.011 tRNA(Glu) [cytoplasm] + 0.023 tRNA(Phe) [cytoplasm] + 0.03 tRNA(Gly) [cytoplasm] + 0.004 tRNA(His) [cytoplasm] + 0.014 tRNA(Ile) [cytoplasm] + 0.007 tRNA(Lys) [cytoplasm] + 0.033 tRNA(Leu) [cytoplasm] + 0.005 tRNA(Met) [cytoplasm] + 0.017 tRNA(Asn) [cytoplasm] + 0.012 tRNA(Pro) [cytoplasm] + 0.006 tRNA(Gln) [cytoplasm] + 0.007 tRNA(Arg) [cytoplasm] + 0.016 tRNA(Ser) [cytoplasm] + 0.017 tRNA(Thr) [cytoplasm] + 0.019 tRNA(Val) [cytoplasm] + 0.005 tRNA(Trp) [cytoplasm] + 0.014 tRNA(Tyr) [cytoplasm] + 0.283 capacity pm_translation [cytoplasm] + 1.415 ADP [cytoplasm] + 0.01415 capacity pm_folding [cytoplasm] + 0.003 protein [endoplasmic reticulum] + 0.283 capacity pm_secretion [cytoplasm] + macromolecule YCR010C (P25613) [cell envelope]. production reaction for YCR010C (µmol), no gene assigned.
- macromolecule YCR010C (P25613) [cell envelope] + 45 fwd efficiency ACtr_enzyme [cytoplasm] → 0.283 compartment density for ce [cell envelope] + 0.283 compartment density for cell [cell]. ACtr_enzyme concentration (µmol), encoded by ADY2 [YCR010C].
- 0.042 Ala-tRNA(Ala) [cytoplasm] + 2.098 GTP [cytoplasm] + 3.147 H2O [cytoplasm] + 0.033 Cys-tRNA(Cys) [cytoplasm] + 0.065 Asp-tRNA(Asp) [cytoplasm] + 0.061 Glu-tRNA(Glu) [cytoplasm] + 0.063 Phe-tRNA(Phe) [cytoplasm] + 0.073 Gly-tRNA(Gly) [cytoplasm] + 0.01 His-tRNA(His) [cytoplasm] + 0.082 Ile-tRNA(Ile) [cytoplasm] + 0.059 Lys-tRNA(Lys) [cytoplasm] + 0.123 Leu-tRNA(Leu) [cytoplasm] + 0.017 Met-tRNA(Met) [cytoplasm] + 0.064 Asn-tRNA(Asn) [cytoplasm] + 0.038 Pro-tRNA(Pro) [cytoplasm] + 0.029 Gln-tRNA(Gln) [cytoplasm] + 0.039 Arg-tRNA(Arg) [cytoplasm] + 0.088 Ser-tRNA(Ser) [cytoplasm] + 0.058 Thr-tRNA(Thr) [cytoplasm] + 0.061 Val-tRNA(Val) [cytoplasm] + 0.005 Trp-tRNA(Trp) [cytoplasm] + 0.039 Tyr-tRNA(Tyr) [cytoplasm] + 1.049 ATP [cytoplasm] → 0.042 tRNA(Ala) [cytoplasm] + 2.098 GDP [cytoplasm] + 3.147 phosphate [cytoplasm] + 4.196 H+ [cytoplasm] + 0.033 tRNA(Cys) [cytoplasm] + 0.065 tRNA(Asp) [cytoplasm] + 0.061 tRNA(Glu) [cytoplasm] + 0.063 tRNA(Phe) [cytoplasm] + 0.073 tRNA(Gly) [cytoplasm] + 0.01 tRNA(His) [cytoplasm] + 0.082 tRNA(Ile) [cytoplasm] + 0.059 tRNA(Lys) [cytoplasm] + 0.123 tRNA(Leu) [cytoplasm] + 0.017 tRNA(Met) [cytoplasm] + 0.064 tRNA(Asn) [cytoplasm] + 0.038 tRNA(Pro) [cytoplasm] + 0.029 tRNA(Gln) [cytoplasm] + 0.039 tRNA(Arg) [cytoplasm] + 0.088 tRNA(Ser) [cytoplasm] + 0.058 tRNA(Thr) [cytoplasm] + 0.061 tRNA(Val) [cytoplasm] + 0.005 tRNA(Trp) [cytoplasm] + 0.039 tRNA(Tyr) [cytoplasm] + 1.049 capacity pm_translation [cytoplasm] + 1.049 ADP [cytoplasm] + 0.05245 capacity pm_folding [cytoplasm] + macromolecule YCR011C (P25371) [endoplasmic reticulum]. production reaction for YCR011C (µmol), no gene assigned.
- macromolecule YCR011C (P25371) [endoplasmic reticulum] + 45 fwd efficiency r_4174_enzyme [cytoplasm] + 45 rev efficiency r_4174_enzyme [cytoplasm] → 1.049 compartment density for er [endoplasmic reticulum] + 1.049 compartment density for cell [cell]. r_4174_enzyme concentration (µmol), encoded by ADP1 [YCR011C].
- 0.043 Ala-tRNA(Ala) + 0.832 GTP + 1.248 H2O + 0.001 Cys-tRNA(Cys) + 0.026 Asp-tRNA(Asp) + 0.029 Glu-tRNA(Glu) + 0.019 Phe-tRNA(Phe) + 0.037 Gly-tRNA(Gly) + 0.008 His-tRNA(His) + 0.023 Ile-tRNA(Ile) + 0.042 Lys-tRNA(Lys) + 0.041 Leu-tRNA(Leu) + 0.004 Met-tRNA(Met) + 0.014 Asn-tRNA(Asn) + 0.017 Pro-tRNA(Pro) + 0.008 Gln-tRNA(Gln) + 0.013 Arg-tRNA(Arg) + 0.026 Ser-tRNA(Ser) + 0.018 Thr-tRNA(Thr) + 0.038 Val-tRNA(Val) + 0.002 Trp-tRNA(Trp) + 0.007 Tyr-tRNA(Tyr) + 0.001 Mg(2+) + 0.416 ATP → 0.043 tRNA(Ala) + 0.832 GDP + 1.248 phosphate + 1.664 H+ + 0.001 tRNA(Cys) + 0.026 tRNA(Asp) + 0.029 tRNA(Glu) + 0.019 tRNA(Phe) + 0.037 tRNA(Gly) + 0.008 tRNA(His) + 0.023 tRNA(Ile) + 0.042 tRNA(Lys) + 0.041 tRNA(Leu) + 0.004 tRNA(Met) + 0.014 tRNA(Asn) + 0.017 tRNA(Pro) + 0.008 tRNA(Gln) + 0.013 tRNA(Arg) + 0.026 tRNA(Ser) + 0.018 tRNA(Thr) + 0.038 tRNA(Val) + 0.002 tRNA(Trp) + 0.007 tRNA(Tyr) + 0.416 capacity pm_translation + 0.416 ADP + 0.0208 capacity pm_folding + macromolecule YCR012W (P00560) in the cytoplasm. production reaction for YCR012W (µmol), no gene assigned.
- macromolecule YCR012W (P00560) [cytoplasm] + 86.8762 fwd efficiency PGK_enzyme [cytoplasm] + 78.1885 rev efficiency PGK_enzyme [cytoplasm] → 0.416 compartment density for c [cytoplasm] + 0.416 compartment density for cell [cell]. PGK_enzyme concentration (µmol), encoded by PGK1 [YCR012W].
- 0.017 Ala-tRNA(Ala) [cytoplasm] + 0.984 GTP [cytoplasm] + 1.968 H2O [cytoplasm] + 0.008 Cys-tRNA(Cys) [cytoplasm] + 0.018 Asp-tRNA(Asp) [cytoplasm] + 0.033 Glu-tRNA(Glu) [cytoplasm] + 0.03 Phe-tRNA(Phe) [cytoplasm] + 0.024 Gly-tRNA(Gly) [cytoplasm] + 0.014 His-tRNA(His) [cytoplasm] + 0.031 Ile-tRNA(Ile) [cytoplasm] + 0.034 Lys-tRNA(Lys) [cytoplasm] + 0.051 Leu-tRNA(Leu) [cytoplasm] + 0.008 Met-tRNA(Met) [cytoplasm] + 0.024 Asn-tRNA(Asn) [cytoplasm] + 0.025 Pro-tRNA(Pro) [cytoplasm] + 0.023 Gln-tRNA(Gln) [cytoplasm] + 0.023 Arg-tRNA(Arg) [cytoplasm] + 0.044 Ser-tRNA(Ser) [cytoplasm] + 0.035 Thr-tRNA(Thr) [cytoplasm] + 0.022 Val-tRNA(Val) [cytoplasm] + 0.008 Trp-tRNA(Trp) [cytoplasm] + 0.02 Tyr-tRNA(Tyr) [cytoplasm] + 0.984 ATP [cytoplasm] + 0.492 ATP [mitochondrion] + 0.492 H2O [mitochondrion] → 0.017 tRNA(Ala) [cytoplasm] + 0.984 GDP [cytoplasm] + 1.968 phosphate [cytoplasm] + 2.46 H+ [cytoplasm] + 0.008 tRNA(Cys) [cytoplasm] + 0.018 tRNA(Asp) [cytoplasm] + 0.033 tRNA(Glu) [cytoplasm] + 0.03 tRNA(Phe) [cytoplasm] + 0.024 tRNA(Gly) [cytoplasm] + 0.014 tRNA(His) [cytoplasm] + 0.031 tRNA(Ile) [cytoplasm] + 0.034 tRNA(Lys) [cytoplasm] + 0.051 tRNA(Leu) [cytoplasm] + 0.008 tRNA(Met) [cytoplasm] + 0.024 tRNA(Asn) [cytoplasm] + 0.025 tRNA(Pro) [cytoplasm] + 0.023 tRNA(Gln) [cytoplasm] + 0.023 tRNA(Arg) [cytoplasm] + 0.044 tRNA(Ser) [cytoplasm] + 0.035 tRNA(Thr) [cytoplasm] + 0.022 tRNA(Val) [cytoplasm] + 0.008 tRNA(Trp) [cytoplasm] + 0.02 tRNA(Tyr) [cytoplasm] + 0.492 capacity pm_translation [cytoplasm] + 0.984 ADP [cytoplasm] + 0.0246 capacity pm_folding [cytoplasm] + 0.0246 capacity pm_tom_translocation [cytoplasm] + 0.492 ADP [mitochondrion] + 0.492 phosphate [mitochondrion] + 0.492 H+ [mitochondrion] + 0.0246 capacity pm_tim23_translocation [cytoplasm] + macromolecule YCR024C (P25345) [mitochondrion]. production reaction for YCR024C (µmol), no gene assigned.
- macromolecule YCR024C (P25345) [mitochondrion] + 4.212 fwd efficiency ASNTRSm_enzyme [cytoplasm] → 0.492 compartment density for m [mitochondrion] + 0.492 compartment density for cell [cell]. ASNTRSm_enzyme concentration (µmol), encoded by SLM5 [YCR024C].
- 0.035 Ala-tRNA(Ala) [cytoplasm] + 1.024 GTP [cytoplasm] + 3.584 H2O [cytoplasm] + 0.009 Cys-tRNA(Cys) [cytoplasm] + 0.023 Asp-tRNA(Asp) [cytoplasm] + 0.023 Glu-tRNA(Glu) [cytoplasm] + 0.037 Phe-tRNA(Phe) [cytoplasm] + 0.031 Gly-tRNA(Gly) [cytoplasm] + 0.01 His-tRNA(His) [cytoplasm] + 0.037 Ile-tRNA(Ile) [cytoplasm] + 0.02 Lys-tRNA(Lys) [cytoplasm] + 0.047 Leu-tRNA(Leu) [cytoplasm] + 0.02 Met-tRNA(Met) [cytoplasm] + 0.025 Asn-tRNA(Asn) [cytoplasm] + 0.017 Pro-tRNA(Pro) [cytoplasm] + 0.015 Gln-tRNA(Gln) [cytoplasm] + 0.025 Arg-tRNA(Arg) [cytoplasm] + 0.045 Ser-tRNA(Ser) [cytoplasm] + 0.021 Thr-tRNA(Thr) [cytoplasm] + 0.04 Val-tRNA(Val) [cytoplasm] + 0.016 Trp-tRNA(Trp) [cytoplasm] + 0.016 Tyr-tRNA(Tyr) [cytoplasm] + 2.56 ATP [cytoplasm] + 0.001 GPI anchored protein (1 short and 1 long chain FAs) [endoplasmic reticulum] + 0.002 protein N-glycosylated [cell envelope] → 0.035 tRNA(Ala) [cytoplasm] + 1.024 GDP [cytoplasm] + 3.584 phosphate [cytoplasm] + 4.096 H+ [cytoplasm] + 0.009 tRNA(Cys) [cytoplasm] + 0.023 tRNA(Asp) [cytoplasm] + 0.023 tRNA(Glu) [cytoplasm] + 0.037 tRNA(Phe) [cytoplasm] + 0.031 tRNA(Gly) [cytoplasm] + 0.01 tRNA(His) [cytoplasm] + 0.037 tRNA(Ile) [cytoplasm] + 0.02 tRNA(Lys) [cytoplasm] + 0.047 tRNA(Leu) [cytoplasm] + 0.02 tRNA(Met) [cytoplasm] + 0.025 tRNA(Asn) [cytoplasm] + 0.017 tRNA(Pro) [cytoplasm] + 0.015 tRNA(Gln) [cytoplasm] + 0.025 tRNA(Arg) [cytoplasm] + 0.045 tRNA(Ser) [cytoplasm] + 0.021 tRNA(Thr) [cytoplasm] + 0.04 tRNA(Val) [cytoplasm] + 0.016 tRNA(Trp) [cytoplasm] + 0.016 tRNA(Tyr) [cytoplasm] + 0.512 capacity pm_translation [cytoplasm] + 2.56 ADP [cytoplasm] + 0.0256 capacity pm_folding [cytoplasm] + 0.003 protein [endoplasmic reticulum] + 0.512 capacity pm_secretion [cytoplasm] + macromolecule YCR028C (P25621) [cell envelope]. production reaction for YCR028C (µmol), no gene assigned.
- macromolecule YCR028C (P25621) [cell envelope] + 0.891089 fwd efficiency PNTOt2_enzyme [cytoplasm] → 0.512 compartment density for ce [cell envelope] + 0.512 compartment density for cell [cell]. PNTOt2_enzyme concentration (µmol), encoded by FEN2 [YCR028C].
- 0.017 Ala-tRNA(Ala) + 0.274 GTP + 0.411 H2O + 0.001 Cys-tRNA(Cys) + 0.008 Asp-tRNA(Asp) + 0.004 Glu-tRNA(Glu) + 0.003 Phe-tRNA(Phe) + 0.015 Gly-tRNA(Gly) + 0.002 His-tRNA(His) + 0.006 Ile-tRNA(Ile) + 0.009 Lys-tRNA(Lys) + 0.006 Leu-tRNA(Leu) + 0.003 Met-tRNA(Met) + 0.003 Asn-tRNA(Asn) + 0.005 Pro-tRNA(Pro) + 0.004 Gln-tRNA(Gln) + 0.015 Arg-tRNA(Arg) + 0.009 Ser-tRNA(Ser) + 0.011 Thr-tRNA(Thr) + 0.014 Val-tRNA(Val) + 0.002 Tyr-tRNA(Tyr) + 0.137 ATP → 0.017 tRNA(Ala) + 0.274 GDP + 0.411 phosphate + 0.548 H+ + 0.001 tRNA(Cys) + 0.008 tRNA(Asp) + 0.004 tRNA(Glu) + 0.003 tRNA(Phe) + 0.015 tRNA(Gly) + 0.002 tRNA(His) + 0.006 tRNA(Ile) + 0.009 tRNA(Lys) + 0.006 tRNA(Leu) + 0.003 tRNA(Met) + 0.003 tRNA(Asn) + 0.005 tRNA(Pro) + 0.004 tRNA(Gln) + 0.015 tRNA(Arg) + 0.009 tRNA(Ser) + 0.011 tRNA(Thr) + 0.014 tRNA(Val) + 0.002 tRNA(Tyr) + 0.137 capacity pm_translation + 0.137 ADP + 0.00685 capacity pm_folding + macromolecule YCR031C (P06367) in the cytoplasm. production reaction for YCR031C (µmol), no gene assigned.